AGORA2 Salmonella enterica subsp enterica serovar Agona str 56 O 08: Tryptophan metabolism
Organism: Salmonella enterica subsp enterica serovar Agona str 56 O 08
16 reactions and 26 genes.

reaction | equation | compartment | EC | gene rule | PMID
5-Hydroxy-L-Tryptophan Decarboxy-Lyase | 5-hydroxy-L-tryptophan + H+ => CO2 + Serotonin | cytosol | 4.1.1.28 | WP_001005548.1 or SA56_RS23465 | -
5-Hydroxykynurenamine Decarboxy-Lyase | 5-hydroxykynurenine + H+ => 5-Hydroxykynurenamine + CO2 | cytosol | 4.1.1.28 | WP_001005548.1 or SA56_RS23465 | -
Acetyl Coenzyme A C-Acetyltransferase | 2 Acetyl-CoA <=> Acetoacetyl-CoA + CoA | cytosol | 2.3.1.9 | (SA56_RS07580 or SA56_RS24740 or WP_000438781.1 or WP_001248128.1) or (SA56_RS24740 or SA56_RS07580 or WP_000665980.1 or SA56_RS10655) | -
anthranilate synthase | chorismate + L-glutamine => anthranilate + L-glutamate + H+ + Pyruvate | cytosol | 4.1.3.27 | 1265629.3.2582_2_5.peg or 1265629.3.2583_1.peg | -
anthranilate phosphoribosyltransferase | anthranilate + 5-Phospho-alpha-D-ribose 1-diphosphate => Diphosphate + N-(5-Phospho-D-ribosyl)anthranilate | cytosol | 2.4.2.18 | 1265629.3.2582_2_5.peg | -
phosphoribosylanthranilate isomerase | N-(5-Phospho-D-ribosyl)anthranilate <=> 1-(2-Carboxyphenylamino)-1-deoxy-D-ribulose 5-phosphate | cytosol | 5.3.1.24 | 1265629.3.2581_9_6.peg | -
indole-3-glycerol-phosphate synthase | 1-(2-Carboxyphenylamino)-1-deoxy-D-ribulose 5-phosphate + H+ => C-(3-Indolyl)-glycerol 3-phosphate + CO2 + H2O | cytosol | 4.1.1.48 | 1265629.3.2581_9_6.peg | -
tryptophan synthase (indoleglycerol phosphate) | C-(3-Indolyl)-glycerol 3-phosphate + L-serine => Glyceraldehyde 3-phosphate + H2O + L-tryptophan | cytosol | 4.2.1.20 | 1265629.3.2579_10.peg or 1265629.3.2580_11.peg | -
(1S,2R)-1-C-(indol-3-yl)glycerol 3-phosphate | C-(3-Indolyl)-glycerol 3-phosphate <=> Glyceraldehyde 3-phosphate + Indole | cytosol | 4.2.1.20 | (SA56_RS18275 and SA56_RS18280) or SA56_RS08260 | -
tryptophan synthase (indole) | Indole + L-serine => H2O + L-tryptophan | cytosol | 4.2.1.122, 4.2.1.20 | (SA56_RS18275 and SA56_RS18280) or SA56_RS08260 | -
L-Tryptophan Decarboxy-Lyase | H+ + L-tryptophan => CO2 + Tryptamine | cytosol | 4.1.1.28 | WP_001005548.1 or SA56_RS23465 | -
anthranilate synthase 2 | chorismate + Ammonium => anthranilate + H2O + H+ + Pyruvate | cytosol | 4.1.3.27 | (SA56_RS18290 and SA56_RS18295) or SA56_RS08240 | -
5-(2-Formylethyl)-4,6-dihydroxypicolinate: NADP+ Oxidoreductase | 5-(beta-Formylethyl)-4,6-dihydroxypicolinate + H2O + NADP+ <=> 5-(beta-Carboxyethyl)-4,6-dihydroxypicolinate + 2 H+ + NADPH | cytosol | - | WP_000799940.1 or WP_001289141.1 or SA56_RS13210 | -
5-(2-Formylethyl)-4,6-dihydroxypicolinate: NAD+ Oxidoreductase | 5-(beta-Formylethyl)-4,6-dihydroxypicolinate + H2O + NAD+ <=> 5-(beta-Carboxyethyl)-4,6-dihydroxypicolinate + 2 H+ + NADH | cytosol | - | SA56_RS13210 or WP_001289141.1 or WP_000799940.1 | -
Catalase | 2 3-hydroxyanthranilate + 4 O2 => Cinnavalininate + 2 Hydrogen peroxide + 4 H+ + 2 superoxide | cytosol | 1.11.1.6 | SA56_RS20005 or SA56_RS23495 or WP_000019105.1 | -
Picolinic Acid Decarboxylase | cis,cis-2-amino-3-(3-oxoprop-1-enyl)but-2-enedioate + H+ => 2-aminomuconate 6-semialdehyde(1-) + CO2 | cytosol | 4.1.1.45 | WP_001265689.1 | -